Glycolysis / Gluconeogenesis in an organism or community that the file does not name
Subsystem of 645463.3.PATRIC.KEGGprot.bhi (csbl/cdifficile_diet_interactions), a genome-scale metabolic model of an organism or community that the file does not name. It holds 28 reactions and 65 genes.
The model file names no subsystems; reactions are grouped by the subsystem or pathway that their identifiers have in BiGG, VMH, KEGG or MetaCyc, so a group may be only a fragment of its pathway.
Gene identifiers with a prefix, such as pdc:CDIF630_02431, appear to be sequence matches in KEGG and can belong to other species.

1. pyruvate synthase (rxn35453_c), EC 1.2.7.-, 1.2.7.1
   2 Oxidizedferredoxin + CoA + Pyruvate <-> 2 Reducedferredoxin + CO2 + Acetyl-CoA + H+  (cytosol)
   Genes: pdc:CDIF630_02431 or cdf:CD630_26820 or pdc:CDIF630_02670 or pdc:CDIF630_02671 or cdf:CD630_21980 or cdf:CD630_01170 or pfu:PF1771 or cdf:CD630_01160

2. DIHYDLIPACETRANS-RXN (rxn38077_c), EC 2.3.1.12
   Acetyl-CoA + Dihydrolipoamide <-> CoA + S-Acetyldihydrolipoamide  (cytosol)
   Genes: cdc:CD196_0039

3. Acetate--Coa Ligase (Adp-Forming) (rxn31758_c), EC 6.2.1.13
   ATP + CoA + Acetate <-> ADP + Phosphate + Acetyl-CoA  (cytosol)
   Genes: tgg:A3K92_07265

4. ATP:alpha-D-glucose 6-phosphotransferase (rxn38359_c), EC 2.7.1.1, 2.7.1.2
   ALPHA-D-GLUCOSE + ATP <-> 6-O-phosphonato-alpha-D-glucopyranose + ADP + H+  (cytosol)
   Genes: bce:BC0441 or vil:CFK37_10350 or pnr:AT302_01195 or plw:D5F53_09795 or cdc:CD196_2305 or aqt:FN924_15425 or myl:C3E77_01360 or masw:AM586_23275 or mfla:GO485_10425 or upv:EJN92_03410

5. Protein-N(pai)-phosphohistidine:sugar N(pai)-phosphotransferase (rxn15363_c), EC 2.7.1.69
   Protein N-pros-phosphohistidine + ALPHA-D-GLUCOSE <-> Protein histidine + 6-O-phosphonato-alpha-D-glucopyranose  (cytosol)
   Genes: cdf:CD630_26670 or vta:B1055 or cdc:CD196_2845 or cdf:CD630_30300 or cdc:CD196_2894 or cdc:CD196_2815 or cdc:CD196_2357 or cdf:CD630_25100 or cdc:CD196_1199

6. Protein-N(pai)-phosphohistidine:sugar N(pai)-phosphotransferase (rxn06678_c), EC 2.7.1.69
   Salicin + Protein N-pros-phosphohistidine <-> Salicin-6P + Protein histidine  (cytosol)
   Genes: cdc:CD196_2845 or cdc:CD196_2894 or cdc:CD196_2815 or sod:Sant_P0089 or cdc:CD196_2357

7. Salicin 6-phosphate glucohydrolase (rxn03482_c), EC 3.2.1.86
   Salicin-6P + H2O <-> Saligenin + beta-D-Glucose 6-phosphate  (cytosol)
   Genes: cdc:CD196_0767 or cdc:CD196_2921 or cdc:CD196_2927 or cdc:CD196_2871 or cdc:CD196_0374 or cdc:CD196_2887 or cdc:CD196_2731 or cdc:CD196_2907

8. Glucokinase (rxn33404_c), EC 2.7.1.1, 2.7.1.2
   beta-D-Glucose + ATP <-> beta-D-Glucose 6-phosphate + ADP + H+  (cytosol)
   Genes: bce:BC0441 or vil:CFK37_10350 or pnr:AT302_01195 or plw:D5F53_09795 or cdc:CD196_2305 or aqt:FN924_15425 or myl:C3E77_01360 or masw:AM586_23275 or mfla:GO485_10425 or upv:EJN92_03410

9. Arbutin 6-phosphate glucohydrolase (rxn03481_c), EC 3.2.1.86
   Arbutin-6P + H2O <-> Quinol + beta-D-Glucose 6-phosphate  (cytosol)
   Genes: cdc:CD196_0767 or cdc:CD196_2921 or cdc:CD196_2927 or cdc:CD196_2871 or cdc:CD196_0374 or cdc:CD196_2887 or cdc:CD196_2731 or cdc:CD196_2907

10. Glucose-6-Phosphate Isomerase (rxn34220_c), EC 5.1.3.15, 5.3.1.9
   D-glucose-6-phosphate <-> beta-D-Glucose 6-phosphate  (cytosol)
   Genes: cdf:CD630_32850

11. Glucose-6-Phosphate Isomerase (rxn33486_c), EC 5.3.1.9
   beta-D-Glucose 6-phosphate <-> D-fructose-6-phosphate  (cytosol)
   Genes: cdf:CD630_32850

12. Protein-N(pai)-phosphohistidine:sugar N(pai)-phosphotransferase (rxn06860_c), EC 2.7.1.69
   Ursin + Protein N-pros-phosphohistidine <-> Arbutin-6P + Protein histidine  (cytosol)
   Genes: cdc:CD196_2845 or cdc:CD196_2894 or cdc:CD196_2815 or sod:Sant_P0089 or cdc:CD196_2357

13. RXN-6182 (rxn38399_c), EC 5.3.1.9
   6-O-phosphonato-alpha-D-glucopyranose <-> 6-O-phosphonato-beta-D-fructofuranose  (cytosol)
   Genes: cdf:CD630_32850

14. 6-phosphofructokinase (rxn38004_c), EC 2.7.1.11
   ATP + 6-O-phosphonato-beta-D-fructofuranose <-> ADP + H+ + 1,6-di-O-phosphonato-beta-D-fructofuranose  (cytosol)
   Genes: cdf:CD630_33950 or cdf:CD630_31100 or pdc:CDIF630_03359

15. 1,6-Diphosphofructose aldolase (rxn38097_c), EC 4.1.2.13
   1,6-di-O-phosphonato-beta-D-fructofuranose <-> Glycerone-phosphate + Glyceraldehyde3-phosphate  (cytosol)
   Genes: cdc:CD196_0388 or cdc:CD196_2932

16. Triosephosphate Isomerase (rxn33035_c), EC 5.3.1.1
   Glyceraldehyde3-phosphate <-> Glycerone-phosphate  (cytosol)
   Genes: cdc:CD196_2982

17. 3-phosphoglyceraldehyde dehydrogenase (rxn38113_c), EC 1.2.1.12, 1.2.1.59
   NAD + Phosphate + Glyceraldehyde3-phosphate <-> 1,3-Bisphospho-D-glycerate + NADH + H+  (cytosol)
   Genes: cdc:CD196_1687 or cdf:CD630_31740

18. 3-PGK (rxn38257_c), EC 2.7.2.3
   ATP + 3-Phosphoglycerate <-> ADP + 1,3-Bisphospho-D-glycerate  (cytosol)
   Genes: dsd:GD606_04755 or cdc:CD196_2983

19. D-glyceraldehyde 3-phosphate:NADP+ oxidoreductase (rxn00779_c), EC 1.2.1.9
   H2O + NADP + Glyceraldehyde3-phosphate <-> NADPH + 2 H+ + 3-Phosphoglycerate  (cytosol)
   Genes: cdc:CD196_0524

20. D-fructose 1,6-diphosphatase (rxn30665_c), EC 3.1.3.11
   H2O + 1,6-di-O-phosphonato-beta-D-fructofuranose <-> Phosphate + 6-O-phosphonato-beta-D-fructofuranose  (cytosol)
   Genes: cdc:CD196_1051

21. Enzyme N6-(Dihydrolipoyl)Lysine:Nad+ Oxidoreductase; Dihydrolipoyl Dehydrogenase (rxn31329_c), EC 1.8.1.4
   Dihydrolipoamide-E + NAD <-> Enzyme N6-(lipoyl)lysine + NADH + H+  (cytosol)
   Genes: cdc:CD196_0669 or cdc:CD196_0040

22. ALCOHOL-DEHYDROG-RXN (rxn38034_c), EC 1.1.1.1, 1.1.1.71
   Ethanol + NAD <-> Acetaldehyde + NADH + H+  (cytosol)
   Genes: pfu:PF0075 or cdc:CD196_2753 or toc:Toce_0214 or cdc:CD196_0353 or pdc:CDIF630_03291

23. Aldehyde Dehydrogenase, Putative (Aldh) (rxn31362_c), EC 1.2.1.3, 1.2.1.5
   H2O + NAD + Acetaldehyde <-> NADH + Acetate + 2 H+  (cytosol)
   Genes: cdc:CD196_2070

24. Phosphoglucomutase (rxn33867_c), EC 5.4.2.2, 5.4.2.5
   Glucose-1-phosphate <-> D-glucose-6-phosphate  (cytosol)
   Genes: salx:SALLE_v1c03860 or cdc:CD196_2621 or cdc:CD196_1499

25. Itp:Oxaloacetate Carboxy-Lyase (Adding Itp; Phosphoenolpyruvate-Forming) (rxn00519_c), EC 4.1.1.32
   Oxaloacetate + ITP -> CO2 + Phosphoenolpyruvate + IDP  (cytosol)
   Genes: tbm:BK010_04020

26. Gtp:Oxaloacetate Carboxy-Lyase (Adding Gtp;Phosphoenolpyruvate-Forming) (rxn00305_c), EC 4.1.1.32
   Oxaloacetate + GTP <-> CO2 + GDP + Phosphoenolpyruvate  (cytosol)
   Genes: tbm:BK010_04020

27. 14-3-2-protein (rxn37953_c), EC 4.2.1.11
   2-Phospho-D-glycerate <-> H2O + Phosphoenolpyruvate  (cytosol)
   Genes: cdc:CD196_2979

28. Aldose 1-epimerase (rxn34185_c), EC 5.1.3.3
   D-Glucose <-> beta-D-Glucose  (cytosol)
   Genes: synp:Syn7502_02178